One subsystem of R_gnavus (DriesClose/Validation-PaRMMoSaHN), a genome-scale metabolic model of an organism or community that the file does not name: 3 reactions and 3 genes.

1. L-Glutamine amidohydrolase, EC 3.5.1.38, 3.5.1.2
   H2O + L-Glutamine => NH3 + L-Glutamate  (cytosol)
   Genes: BPNJPA_12950 and BPNJPA_14755
   KEGG R00256; MetaNetX MNXR100030

2. L-Glutamate:tRNA(Glu) ligase (AMP-forming), EC 6.1.1.17
   ATP + L-Glutamate + tRNA-Glu => PPi + H+ + AMP + L-Glutamyl-tRNA-Glu  (cytosol)
   Genes: BPNJPA_05945
   KEGG R05578; MetaNetX MNXR100295

3. D-Glutamine amidohydrolase, EC 3.5.1.38, 3.5.1.2
   H2O + D-Glutamine => NH3 + D-Glutamate  (cytosol)
   Genes: BPNJPA_12950 and BPNJPA_14755
   KEGG R01579; MetaNetX MNXR107063

Subsystem: glutaminyl-tRNAgln biosynthesis via transamidation